E. coli iJR904 (bioasp/meneco-pp): Glutamate metabolism
Organism: an organism or community that the file does not name
3 reactions.
The model file names no subsystems; reactions are grouped by the subsystem or pathway that their identifiers have in BiGG, VMH, KEGG or MetaCyc, so a group may be only a fragment of its pathway.

reaction | equation | compartment | EC | gene rule | PMID
Glutaminase | gln-L + H2O => glu-L + Ammonium | cytosol | 1.4.1.13, 1.4.7.1, 3.5.1.2 | - | -
Glutamate Decarboxylase | glu-L + H+ => CO2 + 4-Aminobutanoate | cytosol | 4.1.1.15 | - | -
Glutamate dehydrogenase (NADP) | glu-L + H2O + NADP+ <=> H+ + 2-Oxoglutarate + NADPH + Ammonium | cytosol | 1.4.1.13, 1.4.1.3, 1.4.1.4 | - | -